Path2Models BMID000000142354: Sulfur metabolism
Organism: Bacillus thuringiensis Bt407
9 reactions and 9 genes.
The model assigns no subsystems; reactions are grouped by the KEGG pathway of their KEGG reaction, so a group may be only a fragment of its pathway. Arrows are two-way because the pipeline did not curate directions.

1. O3-acetyl-L-serine:hydrogen-sulfide 2-amino-2-carboxyethyltransferase (MNXR30965_i), EC 2.5.1.47, 2.5.1.49, 2.5.1.65, 4.2.99.8
   acetate + L-cysteine zwitterion <-> O-acetyl-L-serine zwitterion + hydrogen sulfide  (intracellular)
   Genes: BTB_c00760 or BTB_c18130 or BTB_c30550 or BTB_c45130

2. acetyl-CoA:L-serine O-acetyltransferase (MNXR4808_i), EC 2.3.1.30
   CoA + O-acetyl-L-serine zwitterion <-> acetyl-CoA(4-) + L-serine  (intracellular)
   Genes: BTB_c01110

3. Succinyl-CoA:L-homoserine O-succinyltransferase (MNXR3051_i), EC 2.3.1.46
   CoA + O-succinyl-L-homoserinate(1-) <-> L-homoserine zwitterion + succinyl-CoA(5-)  (intracellular)
   Genes: BTB_c56050

4. adenosine 3',5'-bisphosphate,sulfite:oxidized-thioredoxin oxidoreductase (3'-phosphoadenosine-5'-phosphosulfate -forming) (MNXR4102_i), EC 1.8.4.8
   H(+) + thioredoxin disulfide + adenosine 3',5'-bisphosphate + HSO(3)(-) <-> thioredoxin + 3'-phosphoadenosine-5'-phosphosulfate  (intracellular)
   Genes: BTB_c14630

5. ATP:adenylylsulfate 3'-phosphotransferase (MNXR513_i), EC 2.7.1.25
   H(+) + 3'-phosphoadenosine-5'-phosphosulfate + ADP <-> adenosine 5'-phosphosulfate + ATP  (intracellular)
   Genes: BTB_c14650

6. ATP:sulfate adenylyltransferase (MNXR4764_i), EC 2.7.7.4
   H(+) + ATP + sulfate <-> diphosphate(3-) + adenosine 5'-phosphosulfate  (intracellular)
   Genes: BTB_c14640

7. 3'-Phospho-5'-adenylyl sulfate 3'-phosphohydrolase (MNXR966_i), EC 3.1.3.7
   H2O + 3'-phosphoadenosine-5'-phosphosulfate <-> adenosine 5'-phosphosulfate + phosphate  (intracellular)
   Genes: BTB_c14650

8. ADP:sulfate adenylyltransferase (MNXR4859_i), EC 2.7.7.5
   H(+) + sulfate + ADP <-> adenosine 5'-phosphosulfate + phosphate  (intracellular)
   Genes: BTB_c14640

9. Adenylylsulfate sulfohydrolase (MNXR5457_i), EC 3.6.2.1
   H2O + adenosine 5'-phosphosulfate <-> 2 H(+) + AMP + sulfate  (intracellular)
   Genes: BTB_c14640